Keratan sulfate synthesis in Homo sapiens
Subsystem of DrugDeletion (sysbiolux/ISB705MetabolicNetworkModeling), a genome-scale metabolic model of Homo sapiens. It holds 10 reactions and 20 genes.

reaction | equation | compartment | EC | gene rule | PMID
G14T18g: Beta-N-Acetylglucosaminylglycopeptide Beta-1, 4-Galactosyltransferase, Golgi | 2 Uridine-5'-Diphosphate-D-Galactose + Core 4 => 2 Proton + 2 Uridine Diphosphate + Keratan Sulfate Ii Biosynthesis, Precursor 1 | Golgi apparatus | 2.4.1.38 | B4GALT3 or B4GALT2 or B4GALT2 or B4GALT1 or B4GALT5 | 10747980, 12512857, 1903938, 3094506, 3144273, 9405390, 9435216
S23T4g: Beta-Galactoside Alpha-2, 3-Sialyltransferase | Cytidine-5'-Monophosphate-N-Acetyl-Beta-Neuraminate + Keratan Sulfate Ii Biosynthesis, Precursor 1 => Proton + Keratan Sulfate Ii Boisynthesis, Precursor 2 + Cytidine 5'-Monophosphate | Golgi apparatus | 2.4.99.4 | ST3GAL4 or ST3GAL1 or ST3GAL2 or ST3GAL1 | 10504389, 7901202, 8027041, 8288606, 8920913
G14T19g: Beta-N-Acetylglucosaminylglycopeptide Beta-1, 4-Galactosyltransferase, Golgi | Uridine-5'-Diphosphate-D-Galactose + Keratan Sulfate Ii Biosynthesis, Precursor 3 => Proton + Uridine Diphosphate + Keratan Sulfate Ii Biosynthesis, Precursor 4 | Golgi apparatus | 2.4.1.38 | B4GALT5 or B4GALT2 or B4GALT3 or B4GALT2 or B4GALT1 | 10747980, 12512857, 1903938, 3094506, 3144273, 9405390, 9435216
G14T20g: Beta-N-Acetylglucosaminylglycopeptide Beta-1, 4-Galactosyltransferase, Golgi | Uridine-5'-Diphosphate-D-Galactose + Keratan Sulfate Ii Biosynthesis, Precursor 6 => Proton + Uridine Diphosphate + Keratan Sulfate Ii Biosynthesis, Precursor 7 | Golgi apparatus | 2.4.1.38 | B4GALT3 or B4GALT1 or B4GALT2 or B4GALT2 or B4GALT5 | 10747980, 12512857, 1903938, 3094506, 3144273, 9405390, 9435216
G14T4g: Beta-N-Acetylglucosaminylglycopeptide Beta-1, 4-Galactosyltransferase, Golgi | Uridine-5'-Diphosphate-D-Galactose + Keratan Sulfate Ii Biosynthesis, Precursor 6 => Proton + Uridine Diphosphate + Keratan Sulfate Ii Biosynthesis, Precursor 7 | Golgi apparatus | 2.4.1.38 | B4GALT3 or B4GALT1 or B4GALT2 or B4GALT2 or B4GALT5 | 12512857, 1903938, 3094506, 3144273, 9405390, 9435216
AG13T3g: N-Acetyllactosaminide Beta-1, 3-N-Acetylglucosaminyltransferase, Golgi Apparatus | Uridine-5'-Diphosphate-N-Acetyl-Alpha-D-Glucosamine + Keratan Sulfate Ii Biosynthesis, Precursor 7 => Proton + Uridine Diphosphate + Keratan Sulfate Ii Biosynthesis, Precursor 8 | Golgi apparatus | 2.4.1.149 | B3GNT3 or B4GAT1 or B3GNT8 or B3GNT2 or B3GNT4 or B3GNT8 or B3GNT2 or B3GNT7 or QTGAL | 10747980, 11042166, 12061784, 12512857, 15560372, 15620693, 9405606
S6T2g: Galactose/N-Acetylglucosamine 6-O-Sulfotransferase, Golgi Apparatus | Keratan Sulfate Ii Biosynthesis, Precursor 8 + 3'-Phosphoadenylyl Sulfate => Proton + Keratan Sulfate Ii Biosynthesis, Precursor 9 + Adenosine 3,5-Bismonophosphate | Golgi apparatus | - | CHST5 or CHST2 or CHST5 or CHST4 or CHST6 | 10330415, 10491328, 10913333, 11278593, 12403612, 12855678, 9722682
G14T5g: Beta-N-Acetylglucosaminylglycopeptide Beta-1, 4-Galactosyltransferase, Golgi | Uridine-5'-Diphosphate-D-Galactose + Keratan Sulfate Ii Biosynthesis, Precursor 9 => Proton + Uridine Diphosphate + Keratan Sulfate Ii Biosynthesis, Precursor 10 | Golgi apparatus | 2.4.1.38 | B4GALT5 or B4GALT1 or B4GALT2 or B4GALT2 or B4GALT3 | 12512857, 1903938, 3094506, 3144273, 9405390, 9435216
S6T3g: Galactose/N-Acetylglucosamine 6-O-Sulfotransferase, Golgi Apparatus | Keratan Sulfate Ii Biosynthesis, Precursor 10 + 3'-Phosphoadenylyl Sulfate => Proton + Adenosine 3,5-Bismonophosphate + Keratan Sulfate Ii (Core 2-Linked) | Golgi apparatus | - | CHST1 or CHST3 | 12403612, 8991509, 9405439, 9714738
S23T2g: Beta-Galactoside Alpha-2, 3-Sialyltransferase (Core 2) | Core 2 + Cytidine-5'-Monophosphate-N-Acetyl-Beta-Neuraminate => Proton + Cytidine 5'-Monophosphate + Keratan Sulfate Ii Biosynthesis, Precursor 1 | Golgi apparatus | 2.4.99.4 | ST3GAL4 or ST3GAL1 or ST3GAL2 or ST3GAL1 | 10504389, 7901202, 8027041, 8288606, 8920913

Genes: B3GNT3, B4GAT1, B3GNT8, B3GNT2, B3GNT4, B3GNT7, QTGAL, B4GALT3, B4GALT2, B4GALT1, B4GALT5, ST3GAL4, ST3GAL1, ST3GAL2, CHST5, CHST2, CHST4, CHST6, CHST1, CHST3